AGORA2 Streptococcus agalactiae CCUG 49087: Thiamine metabolism
Organism: Streptococcus agalactiae CCUG 49087
10 reactions and 17 genes.

reaction | equation | compartment | EC | gene rule | PMID
THII: tRNA uracil 4-sulfurtransferase | Adenylyl-[ThiS protein] + S-sulfanylcysteine-[IscS protein] + NADPH <=> AMP + HS-[IscS protein] + NADP+ + Thiocarboxy-[ThiS protein] | cytosol | - | 1154818.3.1926_21.peg | -
THZPSN: thiazole phosphate synthesis | ATP + L-cysteine + 1-deoxy-D-xylulose 5-phosphate + L-tyrosine => 4-Hydroxy-benzyl alcohol + 4-Methyl-5-(2-phosphoethyl)-thiazole + L-alanine + AMP + CO2 + H2O + H+ + Diphosphate | cytosol | - | unknown genes and (WP_000639603.1 or SAG0079_RS112055 or WP_000173347.1 or WP_000863502.1) and unknown genes | -
TMPPP: thiamine-phosphate diphosphorylase | 2-Methyl-4-amino-5-hydroxymethylpyrimidine diphosphate + 4-Methyl-5-(2-phosphoethyl)-thiazole + H+ => Diphosphate + Thiamin monophosphate | cytosol | 2.5.1.3 | SAG0079_RS119550 | -
TMPK: thiamine-phosphate kinase | ATP + Thiamin monophosphate => ADP + Thiamine diphosphate | cytosol | 2.7.4.16 | SAG0079_RS110815 or WP_000241524.1 | -
TMPPP_1: Thiamine-phosphate diphosphorylase | 2-Methyl-4-amino-5-hydroxymethylpyrimidine diphosphate + 4-Methyl-5-[2-(phosphonooxy)ethyl]-1,3-thiazole-2-carboxylate + 2 H+ <=> CO2 + Diphosphate + Thiamin monophosphate | cytosol | - | 1154818.3.141_5.peg | -
TMDPK: Thiamin Pyrophosphokinase (Ec 2.7.6.2) | ATP + Thiamin => AMP + H+ + Thiamine diphosphate | cytosol | 2.7.6.2 | SAG0079_RS113725 | -
TMN: thiaminase | H2O + Thiamin => 4-Amino-5-hydroxymethyl-2-methylpyrimidine + 4-Methyl-5-(2-hydroxyethyl)-thiazole + H+ | cytosol | 3.5.99.2 | SAG0079_RS0110275 or (WP_001263966.1 or SAG0079_RS119750) | -
HMPK1: hydroxymethylpyrimidine kinase (ATP) | 4-Amino-5-hydroxymethyl-2-methylpyrimidine + ATP => 4-Amino-2-methyl-5-phosphomethylpyrimidine + ADP + H+ | cytosol | 2.7.1.49 | SAG0079_RS119560 | -
PMPK: phosphomethylpyrimidine kinase | 4-Amino-2-methyl-5-phosphomethylpyrimidine + ATP => 2-Methyl-4-amino-5-hydroxymethylpyrimidine diphosphate + ADP | cytosol | 2.7.4.7 | 1154818.3.139_18.peg | -
HETZK: hydroxyethylthiazole kinase | 4-Methyl-5-(2-hydroxyethyl)-thiazole + ATP => 4-Methyl-5-(2-phosphoethyl)-thiazole + ADP + H+ | cytosol | 2.7.1.50 | WP_000280415.1 or SAG0079_RS119555 | -

Genes: WP_000280415.1, SAG0079_RS119555, SAG0079_RS119560, 1154818.3.139_18.peg, 1154818.3.1926_21.peg, WP_000639603.1, SAG0079_RS112055, WP_000173347.1, WP_000863502.1, SAG0079_RS113725, SAG0079_RS0110275, WP_001263966.1, SAG0079_RS119750, SAG0079_RS110815, WP_000241524.1, SAG0079_RS119550, 1154818.3.141_5.peg